# Pyruvate metabolism - Francisella orientalis LADL 07-285A
KEGG pathway fnl00620
Organism: Francisella orientalis LADL 07-285A (Prokaryotes > Bacteria > other Gammaproteobacteria > Francisella)
The steps and any description are KEGG's general ones. This genome's genes are matched to them by orthology.
Class: Metabolism > Carbohydrate metabolism

## Pyruvate oxidation, pyruvate => acetyl-CoA (module M00307, complete in this genome)
1) Pyruvate + Thiamin diphosphate => 2-(alpha-Hydroxyethyl)thiamine diphosphate. Pyruvate + Thiamin diphosphate <=> 2-(alpha-Hydroxyethyl)thiamine diphosphate + CO2 (R00014, EC 1.2.4.1). Catalysed by pyruvate dehydrogenase E1 component: aceE (M973_08695).
2) 2-(alpha-Hydroxyethyl)thiamine diphosphate + Enzyme N6-(lipoyl)lysine <=> [Dihydrolipoyllysine-residue acetyltransferase] S-acetyldihydrolipoyllysine + Thiamin diphosphate (R03270, EC 1.2.4.1). Catalysed by pyruvate dehydrogenase E1 component: aceE.
3) [Dihydrolipoyllysine-residue acetyltransferase] S-acetyldihydrolipoyllysine <=> Acetyl-CoA + Enzyme N6-(dihydrolipoyl)lysine. Acetyl-CoA + Enzyme N6-(dihydrolipoyl)lysine <=> CoA + [Dihydrolipoyllysine-residue acetyltransferase] S-acetyldihydrolipoyllysine (R02569, EC 2.3.1.12). Catalysed by pyruvate dehydrogenase E2 component (dihydrolipoyllysine-residue acetyltransferase): M973_08690.
  Alternative to steps 1-3: Pyruvate => Acetyl-CoA. Pyruvate + CoA + NAD+ <=> Acetyl-CoA + CO2 + NADH + H+ (R00209, EC 1.2.1.104). Catalysed by pyruvate dehydrogenase E1 component: aceE; dihydrolipoyl dehydrogenase: M973_08685; pyruvate dehydrogenase E2 component (dihydrolipoyllysine-residue acetyltransferase): M973_08690.
4) Enzyme N6-(dihydrolipoyl)lysine <=> Enzyme N6-(lipoyl)lysine. Enzyme N6-(dihydrolipoyl)lysine + NAD+ <=> Enzyme N6-(lipoyl)lysine + NADH + H+ (R07618, EC 1.8.1.4). Catalysed by dihydrolipoyl dehydrogenase: M973_08685.

## Phosphate acetyltransferase-acetate kinase pathway, acetyl-CoA => acetate (module M00579, complete in this genome)
1) Acetyl-CoA <=> Acetyl phosphate. Acetyl-CoA + Orthophosphate <=> CoA + Acetyl phosphate (R00230, EC 2.3.1.8). Catalysed by phosphate acetyltransferase: M973_00920.
2) Acetyl phosphate <=> Acetate. ATP + Acetate <=> ADP + Acetyl phosphate (R00315, EC 2.7.2.1). Catalysed by acetate kinase: M973_00915.

## Further reactions
  Pyruvate <=> Phosphoenolpyruvate. ATP + Pyruvate + Orthophosphate <=> AMP + Phosphoenolpyruvate + Diphosphate (R00206, EC 2.7.9.1). Catalysed by pyruvate, orthophosphate dikinase: M973_00610.
  Oxaloacetate <=> (S)-Malate. (S)-Malate + NAD+ <=> Oxaloacetate + NADH + H+ (R00342, EC 1.1.1.37). Catalysed by malate dehydrogenase: M973_06150.
  Phosphoenolpyruvate => Pyruvate. ATP + Pyruvate <=> ADP + Phosphoenolpyruvate (R00200, EC 2.7.1.40). Catalysed by pyruvate kinase: M973_07645.
  Acetate <=> Acetyl adenylate. ATP + Acetate <=> Diphosphate + Acetyl adenylate (R00316, EC 6.2.1.1). Catalysed by acetyl-CoA synthetase: M973_04750.
  Acetyl adenylate <=> Acetyl-CoA. Acetyl adenylate + CoA <=> AMP + Acetyl-CoA (R00236, EC 6.2.1.1). Catalysed by acetyl-CoA synthetase: M973_04750.
  (S)-Malate <=> Pyruvate. (S)-Malate + NAD+ <=> Pyruvate + CO2 + NADH + H+ (R00214, EC 1.1.1.38). Catalysed by malate dehydrogenase (oxaloacetate-decarboxylating): M973_02660.
  Acetyl-CoA => Malonyl-CoA. ATP + Acetyl-CoA + HCO3- <=> ADP + Orthophosphate + Malonyl-CoA (R00742, EC 6.4.1.2). Catalysed by acetyl-CoA carboxylase, biotin carboxylase subunit: M973_03345; acetyl-CoA carboxylase carboxyl transferase subunit alpha: M973_08770; acetyl-CoA carboxylase carboxyl transferase subunit beta: M973_01740; acetyl-CoA carboxylase biotin carboxyl carrier protein: M973_03340.
  (R)-Lactate => Pyruvate. (R)-Lactate + Acceptor <=> Pyruvate + Reduced acceptor (R00297, EC 1.1.99.6). Catalysed by D-lactate dehydrogenase: M973_06375.
  Oxaloacetate <=> Phosphoenolpyruvate. ATP + Oxaloacetate <=> ADP + Phosphoenolpyruvate + CO2 (R00341, EC 4.1.1.49). Catalysed by phosphoenolpyruvate carboxykinase (ATP): M973_03210.
  Phosphoenolpyruvate => Pyruvate. Nucleoside triphosphate + Pyruvate <=> NDP + Phosphoenolpyruvate (R02320, EC 2.7.1.40). Catalysed by pyruvate kinase: M973_07645.
  (S)-Malate <=> Fumarate. (S)-Malate <=> Fumarate + H2O (R01082, EC 4.2.1.2). Catalysed by fumarate hydratase, class I: M973_02075.
  (S)-Lactate => Pyruvate. (S)-Lactate + 2 Ferricytochrome c <=> Pyruvate + 2 Ferrocytochrome c + 2 H+ (R00196, EC 1.1.2.3). Catalysed by L-lactate dehydrogenase (cytochrome): lldD (M973_01425).
  (R)-S-Lactoylglutathione => (R)-Lactate. (R)-S-Lactoylglutathione + H2O <=> Glutathione + (R)-Lactate (R01736, EC 3.1.2.6). Catalysed by hydroxyacylglutathione hydrolase: M973_07860.
  (R)-S-Lactoylglutathione <=> Methylglyoxal. (R)-S-Lactoylglutathione <=> Glutathione + Methylglyoxal (R02530, EC 4.4.1.5). Catalysed by lactoylglutathione lyase: M973_07105.

## Modules complete in this genome
  Phosphate acetyltransferase-acetate kinase pathway, acetyl-CoA => acetate (M00579)
  Pyruvate oxidation, pyruvate => acetyl-CoA (M00307)
